One subsystem of iJO1366_updated_v1 (auz107/DS_Lab), a genome-scale metabolic model of Escherichia coli str. K-12 substr. MG1655: 40 reactions and 41 genes.

- N2-Acetyl-L-ornithine + H2O → Acetate + Ornithine in the cytoplasm. acetylornithine deacetylase (EC 3.5.1.16), encoded by argE.
- Carbamoyl phosphate + Ornithine ⇌ L-Citrulline + H+ + Phosphate in the cytoplasm. ornithine carbamoyltransferase (EC 2.1.3.3), encoded by argI or argF.
- L-Aspartate + ATP + L-Citrulline → AMP + N(omega)-(L-Arginino)succinate + H+ + Diphosphate in the cytoplasm. argininosuccinate synthase (EC 6.3.4.5), encoded by argG.
- N(omega)-(L-Arginino)succinate ⇌ L-Arginine + Fumarate in the cytoplasm. argininosuccinate lyase (EC 4.3.2.1), encoded by argH.
- L-Arginine + H+ → Agmatine + CO2 in the cytoplasm. arginine decarboxylase (EC 4.1.1.19), encoded by adiA.
- Agmatine + H2O → Putrescine + Urea in the cytoplasm. agmatinase (EC 3.5.3.11), encoded by speB.
- 2-Oxoglutarate + Putrescine → 4-Aminobutanal + L-Glutamate in the cytoplasm. Putrescine Transaminase (EC 2.6.1.29), encoded by patA.
- 4-Aminobutanal + H2O + Nicotinamide adenine dinucleotide → 4-Aminobutanoate + 2 H+ + Nicotinamide adenine dinucleotide - reduced in the cytoplasm. Aminobutyraldehyde dehydrogenase (EC 1.2.1.19), encoded by patD.
- 4-Aminobutanoate + 2-Oxoglutarate → L-Glutamate + Succinic semialdehyde in the cytoplasm. 4-aminobutyrate transaminase (EC 2.6.1.19), encoded by gabT or puuE.
- Acetyl-CoA + L-Glutamate → N-Acetyl-L-glutamate + Coenzyme A + H+ in the cytoplasm. N-acetylglutamate synthase (EC 2.3.1.1), encoded by argA.
- N-Acetyl-L-glutamate + ATP → N-Acetyl-L-glutamyl 5-phosphate + ADP in the cytoplasm. acetylglutamate kinase (EC 2.7.2.8), encoded by argB.
- N-Acetyl-L-glutamate 5-semialdehyde + Nicotinamide adenine dinucleotide phosphate + Phosphate ⇌ N-Acetyl-L-glutamyl 5-phosphate + H+ + Nicotinamide adenine dinucleotide phosphate - reduced in the cytoplasm. N-acetyl-g-glutamyl-phosphate reductase (EC 1.2.1.38), encoded by argC.
- N2-Acetyl-L-ornithine + 2-Oxoglutarate ⇌ N-Acetyl-L-glutamate 5-semialdehyde + L-Glutamate in the cytoplasm. acetylornithine transaminase (EC 2.6.1.11), encoded by astC or argD.
- N-Acetyl-L-glutamate 5-semialdehyde + H2O → Acetate + L-Glutamate 5-semialdehyde in the cytoplasm. N-acetylornithine deacetylase, encoded by argE.
- L-Glutamate 5-semialdehyde → 1-Pyrroline-5-carboxylate + H+ + H2O in the cytoplasm. L-glutamate 5-semialdehyde dehydratase (spontaneous), spontaneous (no gene).
- 1-Pyrroline-5-carboxylate + 2 H2O + Nicotinamide adenine dinucleotide → L-Glutamate + H+ + Nicotinamide adenine dinucleotide - reduced in the cytoplasm. 1-pyrroline-5-carboxylate dehydrogenase (EC 1.5.1.12), encoded by putA.
- ATP + L-Glutamate → ADP + L-Glutamate 5-phosphate in the cytoplasm. glutamate 5-kinase (EC 2.7.2.11), encoded by proB.
- L-Glutamate 5-phosphate + H+ + Nicotinamide adenine dinucleotide phosphate - reduced → L-Glutamate 5-semialdehyde + Nicotinamide adenine dinucleotide phosphate + Phosphate in the cytoplasm. glutamate-5-semialdehyde dehydrogenase (EC 1.2.1.41), encoded by proA.
- 1-Pyrroline-5-carboxylate + 2 H+ + Nicotinamide adenine dinucleotide phosphate - reduced → Nicotinamide adenine dinucleotide phosphate + L-Proline in the cytoplasm. pyrroline-5-carboxylate reductase (EC 1.5.1.2), encoded by proC.
- Flavin adenine dinucleotide oxidized + L-Proline → 1-Pyrroline-5-carboxylate + Flavin adenine dinucleotide reduced + H+ in the cytoplasm. Proline dehydrogenase (EC 1.5.99.8), encoded by putA.
- H+ + Nicotinamide adenine dinucleotide - reduced + Succinic semialdehyde ⇌ gamma-hydroxybutyrate + Nicotinamide adenine dinucleotide in the cytoplasm. gamma-hydroxybutyrate dehydrogenase (NADH) (EC 1.1.1.61), encoded by yihU.
- H2O + Nicotinamide adenine dinucleotide + Succinic semialdehyde → 2 H+ + Nicotinamide adenine dinucleotide - reduced + Succinate in the cytoplasm. succinate-semialdehyde dehydrogenase (NAD) (EC 1.2.1.24), encoded by sad.
- H2O + Nicotinamide adenine dinucleotide phosphate + Succinic semialdehyde → 2 H+ + Nicotinamide adenine dinucleotide phosphate - reduced + Succinate in the cytoplasm. succinate-semialdehyde dehydrogenase (NADP) (EC 1.2.1.16), encoded by gabD or sad.
- S-Adenosylmethioninamine + Putrescine → 5-Methylthioadenosine + H+ + Spermidine in the cytoplasm. spermidine synthase (EC 2.5.1.16), encoded by speE.
- 5-Methylthioadenosine + H2O → 5-Methylthio-D-ribose + Adenine in the cytoplasm. methylthioadenosine nucleosidase (EC 3.2.2.16), encoded by mtn.
- ATP + Reduced glutathione + Spermidine → ADP + Glutathionylspermidine + H+ + Phosphate in the cytoplasm. Glutathionylspermidine synthetase (EC 6.3.1.8), encoded by gss.
- Glutathionylspermidine + H2O → Reduced glutathione + Spermidine in the cytoplasm. Glutathionylspermidine amidase (EC 3.5.1.78), encoded by gss.
- Acetyl-CoA + Spermidine → N1-Acetylspermidine + Coenzyme A + H+ in the cytoplasm. Spermidine acetyltransferase (EC 2.3.1.57), encoded by speG.
- Acetyl-CoA + Spermidine → Coenzyme A + H+ + N8-Acetylspermidine in the cytoplasm. Spermidine acetyltransferase (N8) (EC 2.3.1.57), encoded by speG.
- L-Arginine + Succinyl-CoA → Coenzyme A + H+ + N2-Succinyl-L-arginine in the cytoplasm. Arginine succinyltransferase (EC 2.3.1.109), encoded by astA.
- 2 H+ + 2 H2O + N2-Succinyl-L-arginine → CO2 + 2 Ammonium + N2-Succinyl-L-ornithine in the cytoplasm. Succinylarginine dihydrolase (EC 2.6.1.69), encoded by astB.
- 2-Oxoglutarate + N2-Succinyl-L-ornithine → L-Glutamate + N2-Succinyl-L-glutamate 5-semialdehyde in the cytoplasm. Succinylornithine transaminase (EC 2.6.1.81), encoded by astC.
- H2O + Nicotinamide adenine dinucleotide + N2-Succinyl-L-glutamate 5-semialdehyde → 2 H+ + Nicotinamide adenine dinucleotide - reduced + N2-Succinyl-L-glutamate in the cytoplasm. Succinylglutamic semialdehyde dehydrogenase (EC 1.2.1.71), encoded by astD.
- H2O + N2-Succinyl-L-glutamate → L-Glutamate + Succinate in the cytoplasm. Succinylglutamate desuccinylase (EC 3.5.1.96), encoded by astE.
- H+ + Ornithine → CO2 + Putrescine in the cytoplasm. Ornithine Decarboxylase (EC 4.1.1.17), encoded by speC or speF.
- S-Adenosyl-L-methionine + H+ → S-Adenosylmethioninamine + CO2 in the cytoplasm. adenosylmethionine decarboxylase (EC 4.1.1.50), encoded by speD.
- 1,5-Diaminopentane + S-Adenosylmethioninamine → 5-Methylthioadenosine + H+ + N-3-aminopropyl-1,5-diaminopentane in the cytoplasm. aminopropylcadaverine synthase (EC 2.5.1.16), encoded by speE.
- H2O + L-Prolinylglycine → Glycine + L-Proline in the cytoplasm. aminopeptidase (pro-gly) (EC 3.4.11.2), encoded by pepA or pepD or pepB or pepN.
- L-Arginine + H+ → Agmatine + CO2 in the periplasm. arginine decarboxylase (EC 4.1.1.19), encoded by speA.
- 2 ATP + L-Glutamine + H2O + Bicarbonate → 2 ADP + Carbamoyl phosphate + L-Glutamate + 2 H+ + Phosphate in the cytoplasm. carbamoyl-phosphate synthase (glutamine-hydrolysing) (EC 6.3.5.5), encoded by carA and carB.

Subsystem: Arginine and Proline Metabolism